One subsystem of Phenylobacterium-zucineum (paromita98/RECONSTRUCTION-OF-GENOME-SCALE-METABOLIC-MODEL), a genome-scale metabolic model of Phenylobacterium zucineum: 3 reactions and 2 genes.

- CO2 + H+ + Acetyl-CoA + 2 Reducedferredoxin <-> Pyruvate + CoA + 2 Oxidizedferredoxin in the cytosol. pyruvate ferredoxin oxidoreductase (EC 1.2.7.1), encoded by NC_011143_1_150531_147004.
- Pyruvate + 2 H+ + CoA + FMN -> CO2 + Acetyl-CoA + FMNH2 in the cytosol. PDH2 (EC 1.2.7.1, 1.2.7.2), encoded by NC_011143_1_150531_147004.
- CoA + 2-Oxobutyrate + 2 Oxidizedferredoxin -> CO2 + H+ + Propionyl-CoA + 2 Reducedferredoxin in the cytosol. 2-oxobutanoate:ferredoxin 2-oxidoreductase (CoA-propionylating) (EC 1.2.7.1, 1.2.7.2), encoded by NC_011143_1_152182_150575.

Genes: NC_011143_1_150531_147004, NC_011143_1_152182_150575

Subsystem: reductive monocarboxylic acid cycle